Pathway: Metabolic pathways - Vibrio sp. NTOU-M3 (part 3 of 8)
KEGG pathway vio01100
Organism: Vibrio sp. NTOU-M3 (Prokaryotes > Bacteria > other Gammaproteobacteria > Vibrio)
Genes are placed on KEGG's reference pathway by orthology. The organism may not use every step.
Only part of this genome's gene assignments is listed here.

Deoxyribonucleotide biosynthesis, ADP/GDP/CDP/UDP => dATP/dGTP/dCTP/dUTP (module M00053, complete in this genome)
(8) dUDP <=> dUTP. ATP + dUDP <=> ADP + dUTP (R02331, EC 2.7.4.6). Catalysed by nucleoside-diphosphate kinase: ndk.

Gluconeogenesis, oxaloacetate => fructose-6P (module M00003, complete in this genome)
(1) Oxaloacetate <=> Phosphoenolpyruvate. ATP + Oxaloacetate <=> ADP + Phosphoenolpyruvate + CO2 (R00341, EC 4.1.1.49). Catalysed by phosphoenolpyruvate carboxykinase (ATP): pckA (AB2S62_00135).
(2) Phosphoenolpyruvate <=> 2-Phospho-D-glycerate. 2-Phospho-D-glycerate <=> Phosphoenolpyruvate + H2O (R00658, EC 4.2.1.11). Catalysed by enolase 1/2/3: eno (AB2S62_02525).
(3) 2-Phospho-D-glycerate <=> 3-Phospho-D-glycerate (R01518, EC 5.4.2.12). Catalysed by 2,3-bisphosphoglycerate-independent phosphoglycerate mutase: gpmM (AB2S62_01360).
(4) 3-Phospho-D-glycerate <=> 3-Phospho-D-glyceroyl phosphate. ATP + 3-Phospho-D-glycerate <=> ADP + 3-Phospho-D-glyceroyl phosphate (R01512, EC 2.7.2.3). Catalysed by phosphoglycerate kinase: AB2S62_12625.
(5) 3-Phospho-D-glyceroyl phosphate <=> D-Glyceraldehyde 3-phosphate. D-Glyceraldehyde 3-phosphate + Orthophosphate + NAD+ <=> 3-Phospho-D-glyceroyl phosphate + NADH + H+ (R01061, EC 1.2.1.12). Catalysed by glyceraldehyde 3-phosphate dehydrogenase (phosphorylating): gap (AB2S62_04585), AB2S62_16140.
(6) D-Glyceraldehyde 3-phosphate <=> Glycerone phosphate (R01015, EC 5.3.1.1). Catalysed by triosephosphate isomerase (TIM): tpiA (AB2S62_13310).
(7) Glycerone phosphate + D-Glyceraldehyde 3-phosphate <=> D-Fructose 1,6-bisphosphate. D-Fructose 1,6-bisphosphate <=> Glycerone phosphate + D-Glyceraldehyde 3-phosphate (R01068, EC 4.1.2.13). Catalysed by fructose-bisphosphate aldolase, class II: fbaA (AB2S62_12620), AB2S62_17770.
(8) D-Fructose 1,6-bisphosphate <=> D-Fructose 6-phosphate. D-Fructose 1,6-bisphosphate + H2O <=> D-Fructose 6-phosphate + Orthophosphate (R00762, EC 3.1.3.11). Catalysed by fructose-1,6-bisphosphatase II: glpX (AB2S62_00880); fructose-1,6-bisphosphatase I: fbp (AB2S62_01665).

PreQ1 biosynthesis, GTP => 7-Aminomethyl-7-deazaguanine (module M00988, complete in this genome)
(1) GTP <=> Formamidopyrimidine nucleoside triphosphate. Reaction R00428 (folE), as in step 1 of module M00126.
(2) Formamidopyrimidine nucleoside triphosphate <=> 2,5-Diaminopyrimidine nucleoside triphosphate. Reaction R05046 (folE), as in step 2 of module M00126.
(3) 2,5-Diaminopyrimidine nucleoside triphosphate <=> 2,5-Diamino-6-(5'-triphosphoryl-3',4'-trihydroxy-2'-oxopentyl)-amino-4-oxopyrimidine. Reaction R05048 (folE), as in step 3 of module M00126.
(4) 2,5-Diamino-6-(5'-triphosphoryl-3',4'-trihydroxy-2'-oxopentyl)-amino-4-oxopyrimidine <=> 7,8-Dihydroneopterin 3'-triphosphate. Reaction R04639 (folE), as in step 4 of module M00126.
(5) 7,8-Dihydroneopterin 3'-triphosphate <=> 6-Carboxy-5,6,7,8-tetrahydropterin. 7,8-Dihydroneopterin 3'-triphosphate + H2O <=> 6-Carboxy-5,6,7,8-tetrahydropterin + Acetaldehyde + Triphosphate (R09959, EC 4.1.2.50). Catalysed by 6-pyruvoyltetrahydropterin/6-carboxytetrahydropterin synthase: queD (AB2S62_05600).
(6) 6-Carboxy-5,6,7,8-tetrahydropterin <=> 7-Carboxy-7-carbaguanine. 6-Carboxy-5,6,7,8-tetrahydropterin <=> 7-Carboxy-7-carbaguanine + Ammonia (R10002, EC 4.3.99.3). Catalysed by 7-carboxy-7-deazaguanine synthase: queE (AB2S62_07895).
(7) 7-Carboxy-7-carbaguanine <=> 7-Cyano-7-carbaguanine. 2 ATP + Ammonia + 7-Carboxy-7-carbaguanine <=> 2 AMP + 2 Diphosphate + 7-Cyano-7-carbaguanine (R09978, EC 6.3.4.20). Catalysed by 7-cyano-7-deazaguanine synthase: queC (AB2S62_07890).
(8) 7-Cyano-7-carbaguanine <=> 7-Aminomethyl-7-carbaguanine. 7-Aminomethyl-7-carbaguanine + 2 NADP+ <=> 7-Cyano-7-carbaguanine + 2 NADPH + 2 H+ (R07605, EC 1.7.1.13). Catalysed by 7-cyano-7-deazaguanine reductase: queF (AB2S62_10335).

Methylcitrate cycle (module M00982, complete in this genome)
(1) Oxaloacetate + Propanoyl-CoA <=> 2-Methylcitrate. 2-Methylcitrate + CoA <=> Propanoyl-CoA + Oxaloacetate + H2O (R00931, EC 2.3.3.5). Catalysed by 2-methylcitrate synthase: prpC.
(2) 2-Methylcitrate <=> 2-Methyl-trans-aconitate. 2-Methylcitrate <=> 2-Methyl-trans-aconitate + H2O (R11263, EC 4.2.1.117). Catalysed by 2-methylcitrate dehydratase (2-methyl-trans-aconitate forming): acnD (AB2S62_07930).
(3) 2-Methyl-trans-aconitate <=> (Z)-But-2-ene-1,2,3-tricarboxylate (R11264, EC 5.3.3.-). Catalysed by 2-methylaconitate isomerase: prpF (AB2S62_07925).
(4) (Z)-But-2-ene-1,2,3-tricarboxylate <=> (2S,3R)-3-Hydroxybutane-1,2,3-tricarboxylate. (2S,3R)-3-Hydroxybutane-1,2,3-tricarboxylate <=> (Z)-But-2-ene-1,2,3-tricarboxylate + H2O (R04425, EC 4.2.1.99). Catalysed by aconitate hydratase 2 / 2-methylisocitrate dehydratase: acnB.
(5) (2S,3R)-3-Hydroxybutane-1,2,3-tricarboxylate <=> Succinate. (2S,3R)-3-Hydroxybutane-1,2,3-tricarboxylate <=> Pyruvate + Succinate (R00409, EC 4.1.3.30). Catalysed by isocitrate/methylisocitrate lyase: aceA (AB2S62_11355); methylisocitrate lyase: prpB (AB2S62_07940).
(6) Succinate <=> Fumarate. Reaction R02164 (sdhA, AB2S62_10745, sdhC, sdhD, frdA, AB2S62_00965, frdC, frdD), as in step 8 of module M00009.
(7) Fumarate <=> (S)-Malate. Reaction R01082 (AB2S62_05670, AB2S62_19040, AB2S62_05625), as in step 9 of module M00009.
(8) (S)-Malate <=> Oxaloacetate. Reaction R00342 (mdh), as in step 10 of module M00009.

Shikimate pathway, phosphoenolpyruvate + erythrose-4P => chorismate (module M00022, complete in this genome)
(1) Phosphoenolpyruvate + D-Erythrose 4-phosphate <=> 2-Dehydro-3-deoxy-D-arabino-heptonate 7-phosphate. Phosphoenolpyruvate + D-Erythrose 4-phosphate + H2O <=> 2-Dehydro-3-deoxy-D-arabino-heptonate 7-phosphate + Orthophosphate (R01826, EC 2.5.1.54). Catalysed by 3-deoxy-7-phosphoheptulonate synthase: AB2S62_02880, AB2S62_07805, AB2S62_15330, aroG (AB2S62_16565).
(2) 2-Dehydro-3-deoxy-D-arabino-heptonate 7-phosphate <=> 3-Dehydroquinate. 2-Dehydro-3-deoxy-D-arabino-heptonate 7-phosphate <=> 3-Dehydroquinate + Orthophosphate (R03083, EC 4.2.3.4). Catalysed by 3-dehydroquinate synthase: aroB (AB2S62_01095).
(3) 3-Dehydroquinate <=> 3-Dehydroshikimate. 3-Dehydroquinate <=> 3-Dehydroshikimate + H2O (R03084, EC 4.2.1.10). Catalysed by 3-dehydroquinate dehydratase II: aroQ (AB2S62_13485).
(4) 3-Dehydroshikimate <=> Shikimate. Shikimate + NADP+ <=> 3-Dehydroshikimate + NADPH + H+ (R02413, EC 1.1.1.25). Catalysed by shikimate dehydrogenase: aroE (AB2S62_14935).
(5) Shikimate <=> Shikimate 3-phosphate. ATP + Shikimate <=> ADP + Shikimate 3-phosphate (R02412, EC 2.7.1.71). Catalysed by shikimate kinase: aroK (AB2S62_01090).
(6) Shikimate 3-phosphate <=> 5-O-(1-Carboxyvinyl)-3-phosphoshikimate. Phosphoenolpyruvate + Shikimate 3-phosphate <=> Orthophosphate + 5-O-(1-Carboxyvinyl)-3-phosphoshikimate (R03460, EC 2.5.1.19). Catalysed by 3-phosphoshikimate 1-carboxyvinyltransferase: aroA (AB2S62_04980).
(7) 5-O-(1-Carboxyvinyl)-3-phosphoshikimate <=> Chorismate. 5-O-(1-Carboxyvinyl)-3-phosphoshikimate <=> Chorismate + Orthophosphate (R01714, EC 4.2.3.5). Catalysed by chorismate synthase: aroC (AB2S62_10100).

Pyridoxal phosphate biosynthesis, erythrose-4P => pyridoxal-P (module M00124, complete in this genome)
(1) D-Erythrose 4-phosphate <=> 4-Phospho-D-erythronate. D-Erythrose 4-phosphate + NAD+ + H2O <=> 4-Phospho-D-erythronate + NADH + H+ (R01825, EC 1.2.1.72). Catalysed by D-erythrose 4-phosphate dehydrogenase: epd (AB2S62_12630).
(2) 4-Phospho-D-erythronate <=> 2-Oxo-3-hydroxy-4-phosphobutanoate. 4-Phospho-D-erythronate + NAD+ <=> 2-Oxo-3-hydroxy-4-phosphobutanoate + NADH + H+ (R04210, EC 1.1.1.290). Catalysed by erythronate-4-phosphate dehydrogenase: AB2S62_10065.
(3) 2-Oxo-3-hydroxy-4-phosphobutanoate <=> O-Phospho-4-hydroxy-L-threonine. O-Phospho-4-hydroxy-L-threonine + 2-Oxoglutarate <=> 2-Oxo-3-hydroxy-4-phosphobutanoate + L-Glutamate (R05085, EC 2.6.1.52). Catalysed by phosphoserine aminotransferase: serC (AB2S62_05445).
(4) O-Phospho-4-hydroxy-L-threonine <=> 2-Amino-3-oxo-4-phosphonooxybutyrate. O-Phospho-4-hydroxy-L-threonine + NAD+ <=> 2-Amino-3-oxo-4-phosphonooxybutyrate + NADH + H+ (R05681, EC 1.1.1.262). Catalysed by 4-hydroxythreonine-4-phosphate dehydrogenase: pdxA (AB2S62_01965).
(5) 2-Amino-3-oxo-4-phosphonooxybutyrate <=> 3-Amino-2-oxopropyl phosphate. 2-Amino-3-oxo-4-phosphonooxybutyrate <=> 3-Amino-2-oxopropyl phosphate + CO2 (R07406, EC 1.1.1.262). Catalysed by 4-hydroxythreonine-4-phosphate dehydrogenase: pdxA.
(6) 3-Amino-2-oxopropyl phosphate <=> Pyridoxine phosphate. 3-Amino-2-oxopropyl phosphate + 1-Deoxy-D-xylulose 5-phosphate <=> Pyridoxine phosphate + Orthophosphate + 2 H2O (R05838, EC 2.6.99.2). Catalysed by pyridoxine 5-phosphate synthase: pdxJ (AB2S62_02440).
(7) Pyridoxine phosphate <=> Pyridoxal phosphate. Pyridoxine phosphate + Oxygen <=> Hydrogen peroxide + Pyridoxal phosphate (R00278, EC 1.4.3.5). Catalysed by pyridoxamine 5'-phosphate oxidase: pdxH (AB2S62_17405).

UDP-MurNAc biosynthesis, Fru-6P => UDP-MurNAc (module M00995, complete in this genome)
(1) D-Fructose 6-phosphate <=> D-Glucosamine 6-phosphate. L-Glutamine + D-Fructose 6-phosphate <=> L-Glutamate + D-Glucosamine 6-phosphate (R00768, EC 2.6.1.16). Catalysed by glutamine---fructose-6-phosphate transaminase (isomerizing): glmS (AB2S62_12570).
(2) D-Glucosamine 6-phosphate <=> alpha-D-Glucosamine 1-phosphate. alpha-D-Glucosamine 1-phosphate <=> D-Glucosamine 6-phosphate (R02060, EC 5.4.2.10). Catalysed by phosphoglucosamine mutase: glmM (AB2S62_11955).
(3) alpha-D-Glucosamine 1-phosphate <=> N-Acetyl-alpha-D-glucosamine 1-phosphate. Acetyl-CoA + alpha-D-Glucosamine 1-phosphate <=> CoA + N-Acetyl-alpha-D-glucosamine 1-phosphate (R05332, EC 2.3.1.157). Catalysed by bifunctional UDP-N-acetylglucosamine pyrophosphorylase / glucosamine-1-phosphate N-acetyltransferase: glmU (AB2S62_14595).
(4) N-Acetyl-alpha-D-glucosamine 1-phosphate <=> UDP-N-acetyl-alpha-D-glucosamine. UTP + N-Acetyl-alpha-D-glucosamine 1-phosphate <=> Diphosphate + UDP-N-acetyl-alpha-D-glucosamine (R00416, EC 2.7.7.23). Catalysed by bifunctional UDP-N-acetylglucosamine pyrophosphorylase / glucosamine-1-phosphate N-acetyltransferase: glmU.
(5) UDP-N-acetyl-alpha-D-glucosamine <=> UDP-N-acetyl-3-(1-carboxyvinyl)-D-glucosamine. Phosphoenolpyruvate + UDP-N-acetyl-alpha-D-glucosamine <=> UDP-N-acetyl-3-(1-carboxyvinyl)-D-glucosamine + Orthophosphate (R00660, EC 2.5.1.7). Catalysed by UDP-N-acetylglucosamine 1-carboxyvinyltransferase: murA (AB2S62_12815).
(6) UDP-N-acetyl-3-(1-carboxyvinyl)-D-glucosamine <=> UDP-N-acetylmuramate. UDP-N-acetylmuramate + NAD+ <=> UDP-N-acetyl-3-(1-carboxyvinyl)-D-glucosamine + NADH + H+ (R03191, EC 1.3.1.98). Catalysed by UDP-N-acetylmuramate dehydrogenase: murB (AB2S62_00835). Alternatively: UDP-N-acetylmuramate + NADP+ <=> UDP-N-acetyl-3-(1-carboxyvinyl)-D-glucosamine + NADPH + H+ (R03192, EC 1.3.1.98). Catalysed by UDP-N-acetylmuramate dehydrogenase: murB.

Tryptophan biosynthesis, chorismate => tryptophan (module M00023, complete in this genome)
(1) Chorismate <=> Anthranilate. Chorismate + Ammonia <=> Anthranilate + Pyruvate + H2O (R00985, EC 4.1.3.27). Catalysed by anthranilate synthase component I: AB2S62_08965; anthranilate synthase component II: AB2S62_08970. Alternatively: Chorismate + L-Glutamine <=> Anthranilate + Pyruvate + L-Glutamate (R00986, EC 4.1.3.27). Catalysed by anthranilate synthase component I: AB2S62_08965; anthranilate synthase component II: AB2S62_08970.
(2) Anthranilate <=> N-(5-Phospho-D-ribosyl)anthranilate. N-(5-Phospho-D-ribosyl)anthranilate + Diphosphate <=> Anthranilate + 5-Phospho-alpha-D-ribose 1-diphosphate (R01073, EC 2.4.2.18). Catalysed by anthranilate phosphoribosyltransferase: trpD (AB2S62_08975).
(3) N-(5-Phospho-D-ribosyl)anthranilate <=> 1-(2-Carboxyphenylamino)-1-deoxy-D-ribulose 5-phosphate (R03509, EC 5.3.1.24). Catalysed by indole-3-glycerol phosphate synthase / phosphoribosylanthranilate isomerase: trpCF (AB2S62_08980).
(4) 1-(2-Carboxyphenylamino)-1-deoxy-D-ribulose 5-phosphate <=> Indoleglycerol phosphate. 1-(2-Carboxyphenylamino)-1-deoxy-D-ribulose 5-phosphate <=> Indoleglycerol phosphate + CO2 + H2O (R03508, EC 4.1.1.48). Catalysed by indole-3-glycerol phosphate synthase / phosphoribosylanthranilate isomerase: trpCF.
(5) Indoleglycerol phosphate <=> L-Tryptophan. L-Serine + Indoleglycerol phosphate <=> L-Tryptophan + D-Glyceraldehyde 3-phosphate + H2O (R02722, EC 4.2.1.20). Catalysed by tryptophan synthase alpha chain: trpA (AB2S62_08990); tryptophan synthase beta chain: trpB (AB2S62_08985).

De novo pyrimidine biosynthesis, glutamine (+ PRPP) => UMP (module M00051, complete in this genome)
(1) L-Glutamine <=> Carbamoyl phosphate. 2 ATP + L-Glutamine + HCO3- + H2O <=> 2 ADP + Orthophosphate + L-Glutamate + Carbamoyl phosphate (R00575, EC 6.3.5.5). Catalysed by carbamoyl-phosphate synthase large subunit: carB (AB2S62_11650); carbamoyl-phosphate synthase small subunit: carA (AB2S62_11655).
(2) Carbamoyl phosphate <=> N-Carbamoyl-L-aspartate. Carbamoyl phosphate + L-Aspartate <=> Orthophosphate + N-Carbamoyl-L-aspartate (R01397, EC 2.1.3.2). Catalysed by aspartate carbamoyltransferase catalytic subunit: pyrB (AB2S62_01995), pyrB (AB2S62_13415); aspartate carbamoyltransferase regulatory subunit: pyrI (AB2S62_01990), pyrI (AB2S62_13420).
(3) N-Carbamoyl-L-aspartate <=> (S)-Dihydroorotate. (S)-Dihydroorotate + H2O <=> N-Carbamoyl-L-aspartate (R01993, EC 3.5.2.3). Catalysed by dihydroorotase: pyrC (AB2S62_21060).
(4) (S)-Dihydroorotate <=> Orotate. (S)-Dihydroorotate + Quinone <=> Orotate + Hydroquinone (R01868, EC 1.3.5.2). Catalysed by dihydroorotate dehydrogenase: pyrD (AB2S62_07725).
(5) Orotate + 5-Phospho-alpha-D-ribose 1-diphosphate <=> Orotidine 5'-phosphate. Orotidine 5'-phosphate + Diphosphate <=> Orotate + 5-Phospho-alpha-D-ribose 1-diphosphate (R01870, EC 2.4.2.10). Catalysed by orotate phosphoribosyltransferase: pyrE (AB2S62_00645).
(6) Orotidine 5'-phosphate <=> UMP. Orotidine 5'-phosphate <=> UMP + CO2 (R00965, EC 4.1.1.23). Catalysed by orotidine-5'-phosphate decarboxylase: pyrF (AB2S62_04540).

Glyoxylate cycle (module M00012, complete in this genome)
(1) Acetyl-CoA + Oxaloacetate <=> Citrate. Reaction R00351 (AB2S62_10765, prpC), as in step 1 of module M00009.
(2) Citrate <=> cis-Aconitate. Reaction R01325 (acnB), as in step 2 of module M00009.
(3) cis-Aconitate <=> Isocitrate. Reaction R01900 (acnB), as in step 2 of module M00009.
(4) Isocitrate <=> Glyoxylate. Isocitrate <=> Succinate + Glyoxylate (R00479, EC 4.1.3.1). Catalysed by isocitrate/methylisocitrate lyase: aceA.
(5) Acetyl-CoA + Glyoxylate <=> (S)-Malate. (S)-Malate + CoA <=> Acetyl-CoA + H2O + Glyoxylate (R00472, EC 2.3.3.9). Catalysed by malate synthase: aceB (AB2S62_11360).
(6) (S)-Malate <=> Oxaloacetate. Reaction R00342 (mdh), as in step 10 of module M00009.

Ornithine biosynthesis, glutamate => ornithine (module M00028, complete in this genome)
(1) L-Glutamate <=> N-Acetyl-L-glutamate. Acetyl-CoA + L-Glutamate <=> CoA + N-Acetyl-L-glutamate (R00259, EC 2.3.1.1). Catalysed by argininosuccinate lyase / amino-acid N-acetyltransferase: argH (AB2S62_01035); amino-acid N-acetyltransferase: argA (AB2S62_11185).
(2) N-Acetyl-L-glutamate <=> N-Acetyl-L-glutamate 5-phosphate. ATP + N-Acetyl-L-glutamate <=> ADP + N-Acetyl-L-glutamate 5-phosphate (R02649, EC 2.7.2.8). Catalysed by acetylglutamate kinase: argB (AB2S62_01025).
(3) N-Acetyl-L-glutamate 5-phosphate <=> N-Acetyl-L-glutamate 5-semialdehyde. N-Acetyl-L-glutamate 5-semialdehyde + Orthophosphate + NADP+ <=> N-Acetyl-L-glutamate 5-phosphate + NADPH + H+ (R03443, EC 1.2.1.38). Catalysed by N-acetyl-gamma-glutamyl-phosphate reductase: argC (AB2S62_01020).
(4) N-Acetyl-L-glutamate 5-semialdehyde <=> N-Acetylornithine. N-Acetylornithine + 2-Oxoglutarate <=> N-Acetyl-L-glutamate 5-semialdehyde + L-Glutamate (R02283, EC 2.6.1.11). Catalysed by acetylornithine/N-succinyldiaminopimelate aminotransferase: AB2S62_01245.
(5) N-Acetylornithine <=> L-Ornithine. N-Acetylornithine + H2O <=> Acetate + L-Ornithine (R00669, EC 3.5.1.16). Catalysed by acetylornithine deacetylase: argE (AB2S62_01015).

Guanine ribonucleotide biosynthesis, IMP => GDP,GTP (module M00050, complete in this genome)
(1) IMP <=> Xanthosine 5'-phosphate. IMP + NAD+ + H2O <=> Xanthosine 5'-phosphate + NADH + H+ (R01130, EC 1.1.1.205). Catalysed by IMP dehydrogenase: guaB (AB2S62_11110).
(2) Xanthosine 5'-phosphate <=> GMP. ATP + Xanthosine 5'-phosphate + Ammonia <=> AMP + Diphosphate + GMP (R01230, EC 6.3.5.2). Catalysed by GMP synthase (glutamine-hydrolysing): guaA (AB2S62_11105). Alternatively: ATP + Xanthosine 5'-phosphate + L-Glutamine + H2O <=> AMP + Diphosphate + GMP + L-Glutamate (R01231, EC 6.3.5.2). Catalysed by GMP synthase (glutamine-hydrolysing): guaA.
(3) GMP <=> GDP. ATP + GMP <=> ADP + GDP (R00332, EC 2.7.4.8). Catalysed by guanylate kinase: gmk (AB2S62_00355).
(4) GDP <=> GTP. ATP + GDP <=> ADP + GTP (R00330, EC 2.7.4.6). Catalysed by nucleoside-diphosphate kinase: ndk.

Pyrimidine ribonucleotide biosynthesis, UMP => UDP/UTP,CDP/CTP (module M00052, complete in this genome)
(1) UMP <=> UDP. ATP + UMP <=> ADP + UDP (R00158, EC 2.7.4.22). Catalysed by uridylate kinase: pyrH (AB2S62_03310).
(2) UDP <=> UTP. ATP + UDP <=> ADP + UTP (R00156, EC 2.7.4.6). Catalysed by nucleoside-diphosphate kinase: ndk.
(3) UTP <=> CTP. ATP + UTP + Ammonia <=> ADP + Orthophosphate + CTP (R00571, EC 6.3.4.2). Catalysed by CTP synthase: AB2S62_02520. Alternatively: ATP + UTP + L-Glutamine + H2O <=> ADP + Orthophosphate + CTP + L-Glutamate (R00573, EC 6.3.4.2). Catalysed by CTP synthase: AB2S62_02520.
(4) CTP <=> CDP. ATP + CDP <=> ADP + CTP (R00570, EC 2.7.4.6). Catalysed by nucleoside-diphosphate kinase: ndk.

Ectoine biosynthesis, aspartate => ectoine (module M00033, complete in this genome)
(1) L-Aspartate <=> 4-Phospho-L-aspartate. Reaction R00480 (lysC, AB2S62_02080, thrA, AB2S62_00895), as in step 1 of module M00016.
(2) 4-Phospho-L-aspartate <=> L-Aspartate 4-semialdehyde. Reaction R02291 (asd, AB2S62_10060), as in step 2 of module M00016.
(3) L-Aspartate 4-semialdehyde <=> L-2,4-Diaminobutanoate. L-Glutamate + L-Aspartate 4-semialdehyde <=> 2-Oxoglutarate + L-2,4-Diaminobutanoate (R06977, EC 2.6.1.76). Catalysed by diaminobutyrate-2-oxoglutarate transaminase: AB2S62_08395, ectB (AB2S62_20505).
(4) L-2,4-Diaminobutanoate <=> N(gamma)-Acetyldiaminobutyrate. L-2,4-Diaminobutanoate + Acetyl-CoA <=> N(gamma)-Acetyldiaminobutyrate + CoA (R06978, EC 2.3.1.178). Catalysed by L-2,4-diaminobutyric acid acetyltransferase: ectA (AB2S62_20500).
(5) N(gamma)-Acetyldiaminobutyrate <=> Ectoine. N(gamma)-Acetyldiaminobutyrate <=> H2O + Ectoine (R06979, EC 4.2.1.108). Catalysed by L-ectoine synthase: AB2S62_20510.

Glucuronate degradation, glucuronate => pyruvate + glyceraldehyde-3P (module M00061, complete in this genome)
(1) D-Glucuronate <=> D-Fructuronate (R01482, EC 5.3.1.12). Catalysed by glucuronate isomerase: uxaC (AB2S62_16650), uxaC (AB2S62_18335).
(2) D-Fructuronate <=> D-Mannonate. D-Mannonate + NAD+ <=> D-Fructuronate + NADH + H+ (R02454, EC 1.1.1.57). Catalysed by fructuronate reductase: AB2S62_08570, AB2S62_16655.
(3) D-Mannonate <=> 2-Dehydro-3-deoxy-D-gluconate. D-Mannonate <=> 2-Dehydro-3-deoxy-D-gluconate + H2O (R05606, EC 4.2.1.8). Catalysed by mannonate dehydratase: uxuA (AB2S62_16680); mannonate dehydratase: manD (AB2S62_08565).
(4) 2-Dehydro-3-deoxy-D-gluconate <=> 2-Dehydro-3-deoxy-6-phospho-D-gluconate. ATP + 2-Dehydro-3-deoxy-D-gluconate <=> ADP + 2-Dehydro-3-deoxy-6-phospho-D-gluconate (R01541, EC 2.7.1.45). Catalysed by 2-dehydro-3-deoxygluconokinase: AB2S62_06150, AB2S62_08535, AB2S62_16645, AB2S62_19210.
(5) 2-Dehydro-3-deoxy-6-phospho-D-gluconate <=> Pyruvate + D-Glyceraldehyde 3-phosphate. 2-Dehydro-3-deoxy-6-phospho-D-gluconate <=> D-Glyceraldehyde 3-phosphate + Pyruvate (R05605, EC 4.1.2.14). Catalysed by 2-dehydro-3-deoxyphosphogluconate aldolase / (4S)-4-hydroxy-2-oxoglutarate aldolase: AB2S62_06155, AB2S62_08530, AB2S62_16640, AB2S62_19215.

ADP-LDmanHep biosynthesis, sedoheptulose-7P => ADP-LDmanHep (module M00064, complete in this genome)
(1) Sedoheptulose 7-phosphate <=> D-glycero-beta-D-manno-Heptose 7-phosphate (R05645, EC 5.3.1.28). Catalysed by D-sedoheptulose 7-phosphate isomerase: lpcA (AB2S62_03445).
(2) D-glycero-beta-D-manno-Heptose 7-phosphate <=> D-glycero-beta-D-manno-Heptose 1,7-bisphosphate. ATP + D-glycero-beta-D-manno-Heptose 7-phosphate <=> ADP + D-glycero-beta-D-manno-Heptose 1,7-bisphosphate (R05646, EC 2.7.1.167). Catalysed by D-beta-D-heptose 7-phosphate kinase / D-beta-D-heptose 1-phosphate adenosyltransferase: hldE (AB2S62_02580).
(3) D-glycero-beta-D-manno-Heptose 1,7-bisphosphate <=> D-glycero-beta-D-manno-Heptose 1-phosphate. D-glycero-beta-D-manno-Heptose 1,7-bisphosphate + H2O <=> D-glycero-beta-D-manno-Heptose 1-phosphate + Orthophosphate (R05647, EC 3.1.3.82). Catalysed by D-glycero-D-manno-heptose 1,7-bisphosphate phosphatase: gmhB (AB2S62_03500).
(4) D-glycero-beta-D-manno-Heptose 1-phosphate <=> ADP-D-glycero-beta-D-manno-heptose. ATP + D-glycero-beta-D-manno-Heptose 1-phosphate <=> Diphosphate + ADP-D-glycero-beta-D-manno-heptose (R05644, EC 2.7.7.70). Catalysed by D-beta-D-heptose 7-phosphate kinase / D-beta-D-heptose 1-phosphate adenosyltransferase: hldE.
(5) ADP-D-glycero-beta-D-manno-heptose <=> ADP-L-glycero-beta-D-manno-heptose (R05176, EC 5.1.3.20). Catalysed by ADP-L-glycero-D-manno-heptose 6-epimerase: rfaD (AB2S62_00760).

Tyrosine degradation, tyrosine => homogentisate (module M00044, complete in this genome)
(1) L-Tyrosine <=> 3-(4-Hydroxyphenyl)pyruvate. L-Tyrosine + 2-Oxoglutarate <=> 3-(4-Hydroxyphenyl)pyruvate + L-Glutamate (R00734, EC 2.6.1.1, 2.6.1.57, 2.6.1.9). Catalysed by aspartate aminotransferase: AB2S62_21880; histidinol-phosphate aminotransferase: hisC; aromatic-amino-acid transaminase: AB2S62_08870.
(2) 3-(4-Hydroxyphenyl)pyruvate <=> Homogentisate. 3-(4-Hydroxyphenyl)pyruvate + Oxygen <=> Homogentisate + CO2 (R02521, EC 1.13.11.27). Catalysed by 4-hydroxyphenylpyruvate dioxygenase: hppD (AB2S62_08185).
(3) Homogentisate <=> 4-Maleylacetoacetate. Homogentisate + Oxygen <=> 4-Maleylacetoacetate (R02519, EC 1.13.11.5). Catalysed by homogentisate 1,2-dioxygenase: AB2S62_08180.
(4) 4-Maleylacetoacetate <=> 4-Fumarylacetoacetate (R03181, EC 5.2.1.2). Catalysed by maleylacetoacetate isomerase: maiA (AB2S62_08170).
(5) 4-Fumarylacetoacetate <=> Acetoacetate + Fumarate. Acetoacetate + Fumarate <=> 4-Fumarylacetoacetate + H2O (R01364, EC 3.7.1.2). Catalysed by fumarylacetoacetate (FAA) hydrolase: AB2S62_08175.

NAD biosynthesis, aspartate => quinolinate => NAD (module M00115, complete in this genome)
(1) L-Aspartate <=> Iminoaspartate. L-Aspartate + Oxygen <=> Iminoaspartate + Hydrogen peroxide (R00481, EC 1.4.3.16). Catalysed by L-aspartate oxidase: nadB (AB2S62_02390).
(2) Iminoaspartate <=> Quinolinate. Quinolinate + 2 H2O + Orthophosphate <=> Iminoaspartate + Glycerone phosphate (R04292, EC 2.5.1.72). Catalysed by quinolinate synthase: nadA (AB2S62_09510).
(3) Quinolinate <=> Nicotinate D-ribonucleotide. Nicotinate D-ribonucleotide + Diphosphate + CO2 <=> Quinolinate + 5-Phospho-alpha-D-ribose 1-diphosphate (R03348, EC 2.4.2.19). Catalysed by nicotinate-nucleotide pyrophosphorylase (carboxylating): nadC (AB2S62_12225).
(4) Nicotinate D-ribonucleotide <=> Deamino-NAD+. ATP + Nicotinate D-ribonucleotide <=> Diphosphate + Deamino-NAD+ (R03005, EC 2.7.7.18). Catalysed by nicotinate-nucleotide adenylyltransferase: AB2S62_19605.
(5) Deamino-NAD+ <=> NAD+. ATP + Deamino-NAD+ + Ammonia <=> AMP + Diphosphate + NAD+ (R00189, EC 6.3.1.5). Catalysed by NAD+ synthase: nadE (AB2S62_19600).

Coenzyme A biosynthesis, pantothenate => CoA (module M00120, complete in this genome)
(1) Pantothenate <=> D-4'-Phosphopantothenate. ATP + Pantothenate <=> ADP + D-4'-Phosphopantothenate (R03018, EC 2.7.1.33). Catalysed by type I pantothenate kinase: coaA (AB2S62_13295).
(2) D-4'-Phosphopantothenate <=> (R)-4'-Phosphopantothenoyl-L-cysteine. CTP + D-4'-Phosphopantothenate + L-Cysteine <=> CMP + Diphosphate + (R)-4'-Phosphopantothenoyl-L-cysteine (R04231, EC 6.3.2.5). Catalysed by phosphopantothenoylcysteine decarboxylase / phosphopantothenate---cysteine ligase: coaBC (AB2S62_00660).
(3) (R)-4'-Phosphopantothenoyl-L-cysteine <=> Pantetheine 4'-phosphate. (R)-4'-Phosphopantothenoyl-L-cysteine <=> Pantetheine 4'-phosphate + CO2 (R03269, EC 4.1.1.36). Catalysed by phosphopantothenoylcysteine decarboxylase / phosphopantothenate---cysteine ligase: coaBC.
(4) Pantetheine 4'-phosphate <=> Dephospho-CoA. ATP + Pantetheine 4'-phosphate <=> Diphosphate + Dephospho-CoA (R03035, EC 2.7.7.3). Catalysed by pantetheine-phosphate adenylyltransferase: coaD (AB2S62_00745).
(5) Dephospho-CoA <=> CoA. ATP + Dephospho-CoA <=> ADP + CoA (R00130, EC 2.7.1.24). Catalysed by dephospho-CoA kinase: coaE (AB2S62_12250).

Biotin biosynthesis, pimeloyl-ACP/CoA => biotin (module M00123, complete in this genome)
(1) Pimeloyl-[acyl-carrier protein] <=> 8-Amino-7-oxononanoate. Pimeloyl-[acyl-carrier protein] + L-Alanine <=> 8-Amino-7-oxononanoate + Acyl-carrier protein + CO2 (R10124, EC 2.3.1.47). Catalysed by 8-amino-7-oxononanoate synthase: bioF (AB2S62_09145).
(2) New starting compound: Pimeloyl-CoA <=> 8-Amino-7-oxononanoate. Pimeloyl-CoA + L-Alanine <=> 8-Amino-7-oxononanoate + CoA + CO2 (R03210, EC 2.3.1.47). Catalysed by 8-amino-7-oxononanoate synthase: bioF.
(3) 8-Amino-7-oxononanoate <=> 7,8-Diaminononanoate. S-Adenosyl-L-methionine + 8-Amino-7-oxononanoate <=> S-Adenosyl-4-methylthio-2-oxobutanoate + 7,8-Diaminononanoate (R03231, EC 2.6.1.62). Catalysed by adenosylmethionine---8-amino-7-oxononanoate aminotransferase: bioA (AB2S62_09155).
(4) 7,8-Diaminononanoate <=> Dethiobiotin. ATP + 7,8-Diaminononanoate + CO2 <=> ADP + Orthophosphate + Dethiobiotin (R03182, EC 6.3.3.3). Catalysed by dethiobiotin synthetase: bioD (AB2S62_09135).
(5) Dethiobiotin <=> Biotin. Dethiobiotin + Sulfur donor + 2 S-Adenosyl-L-methionine + 2 e- + 2 H+ <=> Biotin + 2 L-Methionine + 2 5'-Deoxyadenosine (R01078, EC 2.8.1.6). Catalysed by biotin synthase: bioB (AB2S62_09150).

Ascorbate degradation, ascorbate => D-xylulose-5P (module M00550, complete in this genome)
(1) Ascorbate <=> L-Ascorbate 6-phosphate. Protein N(pi)-phospho-L-histidine + Ascorbate <=> Protein histidine + L-Ascorbate 6-phosphate (R07671, EC 2.7.1.194). Catalysed by ascorbate PTS system EIIA or EIIAB component: AB2S62_16535, AB2S62_17750, AB2S62_17880, AB2S62_18090; ascorbate PTS system EIIB component: AB2S62_16540, AB2S62_17755, AB2S62_17875, AB2S62_18095; ascorbate PTS system EIIC component: AB2S62_16545, AB2S62_17760.
(2) L-Ascorbate 6-phosphate <=> 3-Dehydro-L-gulonate 6-phosphate. L-Ascorbate 6-phosphate + H2O <=> 3-Dehydro-L-gulonate 6-phosphate (R07677, EC 3.1.1.-). Catalysed by L-ascorbate 6-phosphate lactonase: ulaG (AB2S62_18105).
(3) 3-Dehydro-L-gulonate 6-phosphate <=> L-Xylulose 5-phosphate. 3-Dehydro-L-gulonate 6-phosphate + H+ <=> L-Xylulose 5-phosphate + CO2 (R07125, EC 4.1.1.85). Catalysed by 3-dehydro-L-gulonate-6-phosphate decarboxylase: AB2S62_00475, AB2S62_18075.
(4) L-Xylulose 5-phosphate <=> L-Ribulose 5-phosphate. L-Ribulose 5-phosphate <=> L-Xylulose 5-phosphate (R03244, EC 5.1.3.22). Catalysed by L-ribulose-5-phosphate 3-epimerase: AB2S62_00465, AB2S62_18070.
(5) L-Ribulose 5-phosphate <=> D-Xylulose 5-phosphate (R05850, EC 5.1.3.4). Catalysed by L-ribulose-5-phosphate 4-epimerase: AB2S62_00495, AB2S62_18085.

Galactonate degradation, De Ley-Doudoroff pathway, galactonate => glycerate-3P (module M00552, complete in this genome)
(1) D-Galactonate <=> 2-Dehydro-3-deoxy-D-galactonate. D-Galactonate <=> 2-Dehydro-3-deoxy-D-galactonate + H2O (R03033, EC 4.2.1.6). Catalysed by galactonate dehydratase: dgoD (AB2S62_07235).
(2) 2-Dehydro-3-deoxy-D-galactonate <=> 2-Dehydro-3-deoxy-6-phospho-D-galactonate. ATP + 2-Dehydro-3-deoxy-D-galactonate <=> ADP + 2-Dehydro-3-deoxy-6-phospho-D-galactonate (R03387, EC 2.7.1.58). Catalysed by 2-dehydro-3-deoxygalactonokinase: AB2S62_07210.
(3) 2-Dehydro-3-deoxy-6-phospho-D-galactonate <=> D-Glyceraldehyde 3-phosphate. 2-Dehydro-3-deoxy-6-phospho-D-galactonate <=> Pyruvate + D-Glyceraldehyde 3-phosphate (R01064, EC 4.1.2.21). Catalysed by 2-dehydro-3-deoxyphosphogalactonate aldolase: AB2S62_07215.
(4) D-Glyceraldehyde 3-phosphate <=> 3-Phospho-D-glyceroyl phosphate. Reaction R01061 (gap, AB2S62_16140), as in step 5 of module M00003.
(5) 3-Phospho-D-glyceroyl phosphate <=> 3-Phospho-D-glycerate. Reaction R01512 (AB2S62_12625), as in step 4 of module M00003.

Molybdenum cofactor biosynthesis, GTP => molybdenum cofactor (module M00880, complete in this genome)
(1) GTP <=> (8S)-3',8-Cyclo-7,8-dihydroguanosine 5'-triphosphate. GTP + S-Adenosyl-L-methionine + Reduced acceptor <=> (8S)-3',8-Cyclo-7,8-dihydroguanosine 5'-triphosphate + 5'-Deoxyadenosine + L-Methionine + Acceptor (R09394, EC 4.1.99.22). Catalysed by GTP 3',8-cyclase: moaA (AB2S62_10545).
(2) (8S)-3',8-Cyclo-7,8-dihydroguanosine 5'-triphosphate <=> Precursor Z. (8S)-3',8-Cyclo-7,8-dihydroguanosine 5'-triphosphate + H2O <=> Precursor Z + Diphosphate (R11372, EC 4.6.1.17). Catalysed by cyclic pyranopterin monophosphate synthase: moaC (AB2S62_10535).
(3) Precursor Z <=> Molybdopterin. Precursor Z + 2 Thiocarboxy-[sulfur-carrier protein] <=> Molybdopterin + 2 Sulfur-carrier protein (R09395, EC 2.8.1.12). Catalysed by molybdopterin synthase catalytic subunit: moaE (AB2S62_10525).
(4) Molybdopterin <=> Adenylated molybdopterin. ATP + Molybdopterin <=> Diphosphate + Adenylated molybdopterin (R09726, EC 2.7.7.75). Catalysed by molybdopterin adenylyltransferase: moaB (AB2S62_10540).
(5) Adenylated molybdopterin <=> Molybdoenzyme molybdenum cofactor. Adenylated molybdopterin + Molybdate <=> Molybdoenzyme molybdenum cofactor + AMP + H2O (R09735, EC 2.10.1.1). Catalysed by molybdopterin molybdotransferase: AB2S62_07445, moeA (AB2S62_21585).

Adenine ribonucleotide biosynthesis, IMP => ADP,ATP (module M00049, complete in this genome)
(1) IMP <=> N6-(1,2-Dicarboxyethyl)-AMP. GTP + IMP + L-Aspartate <=> GDP + Orthophosphate + N6-(1,2-Dicarboxyethyl)-AMP (R01135, EC 6.3.4.4). Catalysed by adenylosuccinate synthase: AB2S62_01325.
(2) N6-(1,2-Dicarboxyethyl)-AMP <=> AMP. N6-(1,2-Dicarboxyethyl)-AMP <=> Fumarate + AMP (R01083, EC 4.3.2.2). Catalysed by adenylosuccinate lyase: purB.
(3) AMP <=> ADP. ATP + AMP <=> 2 ADP (R00127, EC 2.7.4.3). Catalysed by adenylate kinase: adk (AB2S62_03785).
(4) ADP <=> ATP. ATP + NDP <=> ADP + Nucleoside triphosphate (R00331, EC 2.7.4.6). Catalysed by nucleoside-diphosphate kinase: ndk.

C1-unit interconversion, prokaryotes (module M00140, complete in this genome)
(1) Tetrahydrofolate <=> 5,10-Methylenetetrahydrofolate. 5,10-Methylenetetrahydrofolate + Glycine + H2O <=> Tetrahydrofolate + L-Serine (R00945, EC 2.1.2.1). Catalysed by glycine hydroxymethyltransferase: glyA (AB2S62_03560), AB2S62_19570.
(2) 5,10-Methylenetetrahydrofolate <=> 5,10-Methenyltetrahydrofolate. 5,10-Methylenetetrahydrofolate + NADP+ <=> 5,10-Methenyltetrahydrofolate + NADPH (R01220, EC 1.5.1.5). Catalysed by methylenetetrahydrofolate dehydrogenase (NADP+) / methenyltetrahydrofolate cyclohydrolase: folD (AB2S62_04310).
(3) 5,10-Methenyltetrahydrofolate <=> 10-Formyltetrahydrofolate. 5,10-Methenyltetrahydrofolate + H2O <=> 10-Formyltetrahydrofolate + H+ (R01655, EC 3.5.4.9). Catalysed by methylenetetrahydrofolate dehydrogenase (NADP+) / methenyltetrahydrofolate cyclohydrolase: folD.
(4) 10-Formyltetrahydrofolate <=> Tetrahydrofolate. Tetrahydrofolate + Formate + ATP <=> ADP + Orthophosphate + 10-Formyltetrahydrofolate (R00943, EC 6.3.4.3). Catalysed by formate--tetrahydrofolate ligase: AB2S62_21605.

Histidine degradation, histidine => N-formiminoglutamate => glutamate (module M00045, complete in this genome)
(1) L-Histidine <=> Urocanate. L-Histidine <=> Urocanate + Ammonia (R01168, EC 4.3.1.3). Catalysed by histidine ammonia-lyase: hutH (AB2S62_06530), hutH (AB2S62_17700).
(2) Urocanate <=> 4-Imidazolone-5-propanoate. 4-Imidazolone-5-propanoate <=> Urocanate + H2O (R02914, EC 4.2.1.49). Catalysed by urocanate hydratase: hutU (AB2S62_06535).
(3) 4-Imidazolone-5-propanoate <=> N-Formimino-L-glutamate. 4-Imidazolone-5-propanoate + H2O <=> N-Formimino-L-glutamate (R02288, EC 3.5.2.7). Catalysed by imidazolonepropionase: hutI (AB2S62_06545).
(4) N-Formimino-L-glutamate <=> N-Formyl-L-glutamate. Reaction R02286.
